AGORA2 Escherichia coli 179550: Aminobenzoate degradation
Organism: Escherichia coli 179550
6 reactions and 7 genes.

1. 4 hydroxybenzoate carboxy lyase phenol forming (4HBZCL)
   4-hydroxybenzoate + H+ <-> CO2 + Phenol  (cytosol)
   Genes: EC179550_RS24790

2. 4-Nitrophenyl phosphate phosphohydrolase (4NTPPH2), EC 3.1.3.1, 3.1.3.2, 3.1.3.41
   4-nitrophenyl phosphate(2-) + H2O -> H+ + phosphate + 4-Hydroxynitrobenzene, p-Nitrophenol  (cytosol)
   Genes: (EC179550_RS04255 or WP_001351506.1) or WP_000114234.1

3. ATP:anthranilate N-adenylyltransferase (AAT)
   anthranilate + ATP <-> N-Adenylylanthranilate + Diphosphate  (cytosol)
   Genes: EC179550_RS03155

4. 4-aminobenzoate,NADPH:oxygen oxidoreductase (1-hydroxylating, decarboxylating) (ABZOOR)
   4-Aminobenzoate + 2 H+ + NADPH + O2 -> 4-Aminophenol + CO2 + H2O + NADP+  (cytosol)
   Genes: EC179550_RS25875

5. 4-aminobenzoate,NADH:oxygen oxidoreductase (1-hydroxylating, decarboxylating) (ABZOR)
   4-Aminobenzoate + 2 H+ + NADH + O2 -> 4-Aminophenol + CO2 + H2O + NAD+  (cytosol)
   Genes: EC179550_RS25875

6. Acylamide aminohydrolase (BZAMAH), EC 3.5.1.4
   Benzamide + H2O -> benzoate + Ammonium  (cytosol)
   Genes: EC179550_RS03575